One subsystem of 100 (emmaatlls/git_repository_emma), a genome-scale metabolic model of an organism or community that the file does not name: 5 reactions and 2 genes.
The model file names no subsystems; reactions are grouped by the subsystem or pathway that their identifiers have in BiGG, VMH, KEGG or MetaCyc, so a group may be only a fragment of its pathway.

reaction | equation | compartment | EC | gene rule | PMID
2-[hydroxy(phenyl)methyl]-succinyl-CoA dehydrogenase | (Hydroxymethylphenyl)succinyl-CoA + NAD+ <-> H+ + NADH + O-Succinylbenzoyl-CoA | cytosol | - | DNMBOK_03591 | -
Benzoylsuccinyl-CoA thiolase | CoA + 4 H+ + O-Succinylbenzoyl-CoA <-> Benzoyl-CoA + Succinyl-CoA | cytosol | - | - | -
Succinyl:benzoate CoA transferase | Benzoate + 4 H+ + Succinyl-CoA <-> Benzoyl-CoA + Succinate | cytosol | - | - | -
P-cresol methylhydroxylase / 4-hydroxybenzyl alcohol dehydrogenase(membrane bound, enzyme) | 4-Hydroxy-benzyl alcohol [periplasm] + Menaquinone 8 [cytosol] -> 4-Hydroxybenzaldehyde [periplasm] + Menaquinol 8 [cytosol] | several | - | DNMBOK_04082 | -
4-hydroxybenzaldehyde dehydrogenase | 4-Hydroxybenzaldehyde + H2O + NAD+ <-> 4-Hydroxybenzoate + 2 H+ + NADH | cytosol | 1.2.1.28, 1.2.1.64 | - | -

Genes: DNMBOK_03591, DNMBOK_04082

Subsystem: Aromatic Compound degradation